Glycosphingolipid biosynthesis-lacto and neolacto series in Homo sapiens
Subsystem of blankName (saracardoso/Metabolic_Models), a genome-scale metabolic model of Homo sapiens. It holds 40 reactions and 25 genes.

- LacCer pool + UDP-N-acetylglucosamine -> H+ + lc3Cer + UDP in the cytosol. MAR00859 (EC 2.4.1.206), encoded by B3GNT5.
- lc3Cer + UDP-galactose -> H+ + lc4Cer + UDP in the cytosol. MAR00860 (EC 2.4.1.86), encoded by B3GALT2 or B3GALT1 or B3GALT5.
- GDP-L-fucose + lc4Cer -> GDP + H+ + IV2Fuc-Lc4Cer in the cytosol. MAR00864 (EC 2.4.1.69), encoded by FUT1 or FUT2.
- IV2Fuc-Lc4Cer + UDP-N-acetyl-D-galactosamine -> H+ + type I A glycolipid + UDP in the cytosol. MAR00867 (EC 2.4.1.40), encoded by ABO.
- GDP-L-fucose + type I A glycolipid -> fucacgalfucgalacglcgalgluside heparan sulfate + GDP + H+ in the cytosol. MAR00870 (EC 2.4.1.65), encoded by FUT5 or FUT6 or FUT3.
- IV2Fuc-Lc4Cer + UDP-galactose -> H+ + type I B glycolipid + UDP in the cytosol. MAR00868 (EC 2.4.1.37), encoded by ABO.
- G00040 + GDP + H+ <-> GDP-L-fucose + type I B glycolipid in the cytosol. MAR00873 (EC 2.4.1.65), encoded by FUT5 or FUT6 or FUT3.
- G00038 + GDP-L-fucose -> GDP + H+ + type I B glycolipid in the cytosol. MAR00866 (EC 2.4.1.69), encoded by FUT1 or FUT2. Closed in the default model.
- GDP-L-fucose + sialyl-3-paragloboside -> GDP + H+ + IV3NeuAc,III3Fuc-nLc4Cer in the cytosol. MAR00878 (EC 2.4.1.152, 2.4.1.-), encoded by FUT9 or FUT7 or FUT4. Closed in the default model.
- GDP-L-fucose + paragloboside -> GDP + H+ + IV2Fuc-nLc4Cer in the cytosol. MAR00883 (EC 2.4.1.69), encoded by FUT1 or FUT2. Closed in the default model.
- IV2Fuc-nLc4Cer + UDP-N-acetyl-D-galactosamine -> H+ + type II A antigen + UDP in the cytosol. MAR00884 (EC 2.4.1.40), encoded by ABO. Closed in the default model.
- type II A antigen + UDP-galactose -> G00057 + H+ + UDP in the cytosol. MAR00885 (EC 2.4.1.-), no gene assigned. Closed in the default model.
- G00057 + GDP-L-fucose -> GDP + H+ + type III H glycolipid in the cytosol. MAR00886 (EC 2.4.1.69), encoded by FUT1 or FUT2. Closed in the default model.
- type III H glycolipid + UDP-N-acetyl-D-galactosamine -> H+ + type III A glycolipid + UDP in the cytosol. MAR00887 (EC 2.4.1.40), encoded by ABO. Closed in the default model.
- GDP-L-fucose + nLc8Cer -> G00084 + GDP + H+ in the cytosol. MAR00893 (EC 2.4.1.152, 2.4.1.65, 2.4.1.-), encoded by FUT5 or FUT6 or FUT3 or FUT9 or FUT4. Closed in the default model.
- G00084 + GDP-L-fucose -> G00085 + GDP + H+ in the cytosol. MAR00894 (EC 2.4.1.152, 2.4.1.65, 2.4.1.-), encoded by FUT5 or FUT6 or FUT3 or FUT9 or FUT4. Closed in the default model.
- G00085 + GDP-L-fucose -> G00086 + GDP + H+ in the cytosol. MAR00895 (EC 2.4.1.152, 2.4.1.65, 2.4.1.-), encoded by FUT5 or FUT6 or FUT3 or FUT9 or FUT4. Closed in the default model.
- GDP-L-fucose + nLc6Cer -> GDP + H+ + VI2Fuc-nLc6 in the cytosol. MAR00898 (EC 2.4.1.69), encoded by FUT1 or FUT2. Closed in the default model.
- GDP-L-fucose + VI2Fuc-nLc6 -> G00081 + GDP + H+ in the cytosol. MAR00899 (EC 2.4.1.152, 2.4.1.65, 2.4.1.-), encoded by FUT5 or FUT6 or FUT3 or FUT9 or FUT4. Closed in the default model.
- G00081 + GDP-L-fucose -> G00082 + GDP + H+ in the cytosol. MAR00900 (EC 2.4.1.152, 2.4.1.65, 2.4.1.-), encoded by FUT5 or FUT6 or FUT3 or FUT9 or FUT4. Closed in the default model.
- UDP-galactose + VI2Fuc-nLc6 -> G00083 + H+ + UDP in the cytosol. MAR00901 (EC 2.4.1.37), encoded by ABO. Closed in the default model.
- UDP-N-acetyl-D-galactosamine + VI2Fuc-nLc6 -> G00072 + H+ + UDP in the cytosol. MAR00902 (EC 2.4.1.40), encoded by ABO. Closed in the default model.
- G00072 + UDP-galactose -> G00073 + H+ + UDP in the cytosol. MAR00903 (EC 2.4.1.-), no gene assigned. Closed in the default model.
- G00073 + GDP-L-fucose -> G00074 + GDP + H+ in the cytosol. MAR00904 (EC 2.4.1.69), encoded by FUT1 or FUT2. Closed in the default model.
- G00074 + UDP-N-acetyl-D-galactosamine -> H+ + type IIIAb + UDP in the cytosol. MAR00905 (EC 2.4.1.40), encoded by ABO. Closed in the default model.
- GDP-L-fucose + iso-nLc8Cer -> GDP + H+ + monofucosyllactoisooctaosylceramide in the cytosol. MAR00908 (EC 2.4.1.69), encoded by FUT1 or FUT2. Closed in the default model.
- GDP-L-fucose + monofucosyllactoisooctaosylceramide -> G00079 + GDP + H+ in the cytosol. MAR00909 (EC 2.4.1.69), encoded by FUT1 or FUT2. Closed in the default model.
- GDP-L-fucose + nLc6Cer -> GDP + H+ + III3Fuc-nLc6Cer in the cytosol. MAR00911 (EC 2.4.1.152, 2.4.1.65, 2.4.1.-), encoded by FUT5 or FUT6 or FUT3 or FUT9 or FUT4. Closed in the default model.
- lc4Cer + UDP-galactose -> G00038 + H+ + UDP in the cytosol. MAR00865 (EC 2.4.1.87), encoded by GBGT1. Closed in the default model.
- lc3Cer + UDP-galactose -> H+ + paragloboside + UDP in the cytosol. MAR00875 (EC 2.4.1.-), encoded by B4GALT1 or B4GALT2 or B4GALT4 or B4GALT3.
- CMP-N-acetylneuraminate + paragloboside -> CMP + H+ + sialyl-3-paragloboside in the cytosol. MAR00876 (EC 2.4.99.10), encoded by ST3GAL6. Closed in the default model.
- CMP-N-acetylneuraminate + sialyl-3-paragloboside -> 3,8-LD1 + CMP + H+ in the cytosol. MAR00877 (EC 2.4.99.8), encoded by ST8SIA1. Closed in the default model.
- paragloboside + UDP-N-acetylglucosamine -> H+ + nLc5Cer + UDP in the cytosol. MAR00889 (EC 2.4.1.149, 2.4.1.-), encoded by B3GNT2 or B4GAT1 or B3GNT4 or B3GNT3.
- nLc5Cer + UDP-galactose -> H+ + nLc6Cer + UDP in the cytosol. MAR00890 (EC 2.4.1.-), encoded by B4GALT1 or B4GALT2 or B4GALT4 or B4GALT3.
- nLc6Cer + UDP-N-acetylglucosamine -> H+ + nLc7Cer + UDP in the cytosol. MAR00891 (EC 2.4.1.149, 2.4.1.-), encoded by B3GNT2 or B4GAT1 or B3GNT4 or B3GNT3. Closed in the default model.
- nLc7Cer + UDP-galactose -> H+ + nLc8Cer + UDP in the cytosol. MAR00892 (EC 2.4.1.-), encoded by B3GNT3. Closed in the default model.
- nLc6Cer + UDP-N-acetylglucosamine -> G00077 + H+ + UDP in the cytosol. MAR00906 (EC 2.4.1.150), encoded by GCNT2. Closed in the default model.
- G00077 + UDP-galactose -> H+ + iso-nLc8Cer + UDP in the cytosol. MAR00907 (EC 2.4.1.-), no gene assigned. Closed in the default model.
- CMP-N-acetylneuraminate + nLc6Cer -> CMP + H+ + VI3NeuAc-nLc6Cer in the cytosol. MAR00910 (EC 2.4.99.10), encoded by ST3GAL6.
- sphingosine + UDP-galactose -> H+ + psychosine + UDP in the cytosol. MAR00912 (EC 2.4.1.23), no gene assigned. Closed in the default model.

Genes: B3GNT5, B3GALT2, B3GALT1, B3GALT5, FUT1, FUT2, GBGT1, ABO, FUT5, FUT6, FUT3, B4GALT1, B4GALT2, B4GALT4, B4GALT3, ST3GAL6, ST8SIA1, FUT9, FUT7, FUT4, B3GNT2, B4GAT1, B3GNT4, B3GNT3, GCNT2